JX_bin_7_pep (JianfengLiu1/Biohydrogen_GEMs_iMeta): Alternate Carbon Metabolism
Organism: an organism or community that the file does not name
57 reactions and 46 genes.
The model file names no subsystems; reactions are grouped by the subsystem or pathway that their identifiers have in BiGG, VMH, KEGG or MetaCyc, so a group may be only a fragment of its pathway.

1. S-Propane-1,2-diol facilitated transport
   (S)-Propane-1,2-diol [extracellular space] <-> (S)-Propane-1,2-diol [cytosol]
   MetaNetX MNXR94684

2. Lacaldehyde reductase (S-propane-1,2-diol forming), EC 1.1.1.77
   H+ + L-Lactaldehyde + NADH <-> (S)-Propane-1,2-diol + NAD+  (cytosol)
   Genes: JX_bin_7_GM000420
   Rhea 15933, 15934; KEGG R02258; MetaNetX MNXR95714

3. 1,3-propanediol dehydrogenase
   3-Hydroxypropanal + H+ + NADPH <-> 1,3-Propanediol + NADP+  (cytosol)
   Genes: JX_bin_7_GM000806

4. Alcohol dehydrogenase (methanol), EC 1.1.1.244
   Methanol + NAD+ <-> Formaldehyde + H+ + NADH  (cytosol)
   Genes: JX_bin_7_GM000420
   Rhea 19401, 19402; KEGG R00605; MetaNetX MNXR95708

5. Alcohol dehydrogenase (glycerol), EC 1.1.1.21, 1.1.1.72
   D-Glyceraldehyde + H+ + NADH <-> Glycerol + NAD+  (cytosol)
   Genes: JX_bin_7_GM000420 or JX_bin_7_GM000491 or JX_bin_7_GM000507 or JX_bin_7_GM000560 or (JX_bin_7_GM000507 and JX_bin_7_GM000751)
   Rhea 30027, 30028; KEGG R01036; MetaNetX MNXR95709

6. Glycerol dehydrogenase, EC 1.1.1.6
   Glycerol + NAD+ -> Dihydroxyacetone + H+ + NADH  (cytosol)
   Rhea 13769, 13770; KEGG R01034; MetaNetX MNXR100326

7. Dihydroxyacetone phosphotransferase, EC 2.7.1.121
   Dihydroxyacetone + Phosphoenolpyruvate -> Dihydroxyacetone phosphate + Pyruvate  (cytosol)
   Genes: JX_bin_7_GM000152 or (JX_bin_7_GM000152 and JX_bin_7_GM000153)
   Rhea 18381, 18382; KEGG R01012; MetaNetX MNXR97364

8. L-fuculose 1-phosphate aldolase, EC 4.1.2.17
   L-Fuculose 1-phosphate <-> Dihydroxyacetone phosphate + L-Lactaldehyde  (cytosol)
   Rhea 12933, 12934; KEGG R02262; MetaNetX MNXR99470

9. Glycerol-3-phosphate dehydrogenase (NADP), EC 1.1.1.94
   Glycerol 3-phosphate + NADP+ <-> Dihydroxyacetone phosphate + H+ + NADPH  (cytosol)
   Genes: JX_bin_7_GM001578
   Rhea 11096, 11097; KEGG R00844; MetaNetX MNXR99877

10. Tagatose-bisphosphate aldolase, EC 4.1.2.40
   D-Tagatose 1,6-biphosphate <-> Dihydroxyacetone phosphate + Glyceraldehyde 3-phosphate  (cytosol)
   Genes: JX_bin_7_GM000924
   Rhea 22948, 22949; KEGG R01069; MetaNetX MNXR104798

11. Lactaldehyde dehydrogenase, EC 1.2.1.22
   H2O + L-Lactaldehyde + NAD+ -> 2 H+ + L-Lactate + NADH  (cytosol)
   Genes: JX_bin_7_GM001444
   Rhea 14277, 14278; KEGG R01446; MetaNetX MNXR101018

12. Methylisocitrate lyase, EC 4.1.3.30
   Methylisocitrate <-> Pyruvate + Succinate  (cytosol)
   Rhea 16809, 16810; KEGG R00409; MetaNetX MNXR101415

13. Alcohol dehydrogenase (butanol), EC 1.1.1.-
   Butanol + NAD+ <-> Butanal + H+ + NADH  (cytosol)
   Genes: JX_bin_7_GM000491 or JX_bin_7_GM000507
   Rhea 33199, 33200; KEGG R03544; MetaNetX MNXR95728

14. Aldehyde dehydrogenase (butanal, NAD)
   Butanal + H2O + NAD+ -> Butyrate (n-C4:0) + 2 H+ + NADH  (cytosol)
   MetaNetX MNXR95755

15. L-fucose isomerase, EC 5.3.1.3
   D Arabinose <-> D-Ribulose  (cytosol)
   Genes: JX_bin_7_GM000385
   Rhea 13849, 13850; KEGG R01577; MetaNetX MNXR95909

16. L-arabinose isomerase, EC 5.3.1.4, 5.3.1.5
   L-Arabinose <-> L-Ribulose  (cytosol)
   Genes: JX_bin_7_GM001391
   MetaNetX MNXR95922

17. L-ribulokinase (L-ribulose), EC 2.7.1.16
   ATP + L-Ribulose -> ADP + H+ + L-Ribulose 5-phosphate  (cytosol)
   Genes: JX_bin_7_GM001274 or JX_bin_7_GM001443
   Rhea 22072, 22073; KEGG R02439; MetaNetX MNXR103433

18. L-ribulose-phosphate 4-epimerase, EC 5.1.3.4
   L-Ribulose 5-phosphate <-> D-Xylulose 5-phosphate  (cytosol)
   Genes: JX_bin_7_GM001393
   Rhea 22368, 22369; KEGG R05850; MetaNetX MNXR103434

19. 3,5-cyclic-nucleotide phosphodiesterase
   Cyclic diguanosine monophosphate + H2O -> 5-Phosphoguanylyl(3->5)guanosine + H+  (cytosol)
   Genes: JX_bin_7_GM000265 or JX_bin_7_GM000697 or JX_bin_7_GM000731 or JX_bin_7_GM001277
   MetaNetX MNXR96524

20. Deoxyribokinase, EC 2.7.1.15
   ATP + Deoxyribose -> 2-Deoxy-D-ribose 5-phosphate + ADP + H+  (cytosol)
   KEGG R02750; MetaNetX MNXR97781

21. Deoxyribose-phosphate aldolase, EC 4.1.2.4
   2-Deoxy-D-ribose 5-phosphate -> Acetaldehyde + Glyceraldehyde 3-phosphate  (cytosol)
   Genes: JX_bin_7_GM000151 or JX_bin_7_GM000513
   Rhea 12821, 12822; KEGG R01066; MetaNetX MNXR97787

22. Aldehyde dehydrogenase (acetaldehyde, NAD), EC 1.2.1.3, 1.2.1.5
   Acetaldehyde + H2O + NAD+ -> Acetate + 2 H+ + NADH  (cytosol)
   Genes: JX_bin_7_GM001444
   Rhea 25294, 25295; KEGG R00710; MetaNetX MNXR95749

23. Aldehyde dehydrogenase (acetaldehyde, NADP), EC 1.2.1.-, 1.2.1.4, 1.2.1.5
   Acetaldehyde + H2O + NADP+ -> Acetate + 2 H+ + NADPH  (cytosol)
   Genes: JX_bin_7_GM000496 or JX_bin_7_GM000806
   Rhea 25298, 25299; KEGG R00711; MetaNetX MNXR95750

24. Phosphopentomutase 2 (deoxyribose), EC 5.4.2.7
   2-Deoxy-D-ribose 1-phosphate <-> 2-Deoxy-D-ribose 5-phosphate  (cytosol)
   Genes: JX_bin_7_GM000066
   Rhea 25205, 25206; KEGG R02749; MetaNetX MNXR103116

25. L-fucose isomerase, EC 5.3.1.3
   L-Fucose <-> L-fuculose  (cytosol)
   Genes: JX_bin_7_GM000385
   MetaNetX MNXR99468

26. L-fuculokinase, EC 2.7.1.51
   ATP + L-fuculose -> ADP + L-Fuculose 1-phosphate + H+  (cytosol)
   Rhea 12376, 12377; KEGG R03241; MetaNetX MNXR99469

27. Glucosamine-6-phosphate deaminase, EC 3.5.99.6
   D-Glucosamine 6-phosphate + H2O -> D-Fructose 6-phosphate + Ammonium  (cytosol)
   Genes: JX_bin_7_GM000040
   KEGG R00765; MetaNetX MNXR99905

28. Galactokinase, EC 2.7.1.6
   ATP + D-Galactose <-> ADP + Alpha-D-Galactose 1-phosphate + H+  (cytosol)
   Rhea 13553, 13554; KEGG R01092; MetaNetX MNXR99985

29. Galactitol-1-phosphate dehydrogenase, EC 1.1.1.251
   Galactitol 1-phosphate + NAD+ <-> H+ + NADH + D-Tagatose 6-phosphate  (cytosol)
   Genes: JX_bin_7_GM000925
   KEGG R05571; MetaNetX MNXR100275

30. Phosphofructokinase, EC 2.7.1.11, 2.7.1.144, 2.7.1.56
   ATP + D-Tagatose 6-phosphate -> ADP + H+ + D-Tagatose 1,6-biphosphate  (cytosol)
   Genes: JX_bin_7_GM000532 or JX_bin_7_GM000924 or JX_bin_7_GM000959
   Rhea 12420, 12421; KEGG R03236; MetaNetX MNXR102509

31. Glucuronate isomerase (D-glucuronate), EC 5.3.1.12
   D-Glucuronate <-> D-Fructuronate  (cytosol)
   Genes: JX_bin_7_GM001037
   Rhea 13049, 13050; KEGG R01482; MetaNetX MNXR100468

32. Mannonate oxidoreductase, EC 1.1.1.57
   D-Mannonate + NAD+ <-> D-Fructuronate + H+ + NADH  (cytosol)
   Genes: JX_bin_7_GM000058
   Rhea 15729, 15730; KEGG R02454; MetaNetX MNXR101389

33. 3-phosphohydroxypyruvate phosphatase
   3-Phosphohydroxypyruvate + H2O -> Hydroxypyruvate + Phosphate  (cytosol)

34. Hydroxypyruvate reductase (NADH), EC 1.1.1.26, 1.1.1.29, 1.1.1.81
   H+ + Hydroxypyruvate + NADH -> (R)-Glycerate + NAD+  (cytosol)
   Genes: JX_bin_7_GM001245
   Rhea 17905, 17906; KEGG R01388; MetaNetX MNXR100325

35. Hydroxypyruvate reductase (NADPH), EC 1.1.1.79, 1.1.1.81
   H+ + Hydroxypyruvate + NADPH -> (R)-Glycerate + NADP+  (cytosol)
   Genes: JX_bin_7_GM001245
   Rhea 18657, 18658; KEGG R01392; MetaNetX MNXR100336

36. Maltodextrin glucosidase (maltotetraose)
   H2O + Maltotetraose -> D-Glucose + Maltotriose  (cytosol)
   MetaNetX MNXR101620

37. Xylose isomerase, EC 5.3.1.5
   D-Glucose <-> D-Fructose  (cytosol)
   Genes: JX_bin_7_GM001409
   Rhea 28546, 28547; KEGG R00307; MetaNetX MNXR105254

38. Hexokinase (D-fructose:ATP), EC 2.7.1.1, 2.7.1.4
   ATP + D-Fructose -> ADP + D-Fructose 6-phosphate + H+  (cytosol)
   Genes: JX_bin_7_GM001607
   KEGG R00867; MetaNetX MNXR100614

39. Maltodextrin glucosidase (maltotriose), EC 3.2.1.20
   H2O + Maltotriose -> D-Glucose + Maltose  (cytosol)
   Genes: JX_bin_7_GM000112
   MetaNetX MNXR101619

40. Methylmalonyl-CoA decarboxylase, EC 4.1.1.41, 4.1.1.9
   H+ + (S)-Methylmalonyl-CoA -> CO2 + Propanoyl-CoA  (cytosol)
   Rhea 21396, 21397; KEGG R00923; MetaNetX MNXR101656

41. 2-methylcitrate synthase, EC 2.3.3.5
   H2O + Oxaloacetate + Propanoyl-CoA -> 2-Methylcitrate + CoA + H+  (cytosol)
   Rhea 23780, 23781; KEGG R00931; MetaNetX MNXR101417

42. 2-methylcitrate dehydratase, EC 4.2.1.79
   2-Methylcitrate -> Cis-2-Methylaconitate + H2O  (cytosol)
   Rhea 17725, 17726; KEGG R04424; MetaNetX MNXR101413

43. 2-methylisocitrate dehydratase, EC 4.2.1.99
   Cis-2-Methylaconitate + H2O <-> Methylisocitrate  (cytosol)
   Genes: JX_bin_7_GM001237
   Rhea 17941, 17942; KEGG R04425; MetaNetX MNXR101580

44. D-mannonate hydrolyase, EC 4.2.1.8
   D-Mannonate -> 2-Dehydro-3-deoxy-D-gluconate + H2O  (cytosol)
   Rhea 20097, 20098; KEGG R05606; MetaNetX MNXR138624

45. 2-dehydro-3-deoxygluconokinase, EC 2.7.1.178, 2.7.1.45
   2-Dehydro-3-deoxy-D-gluconate + ATP -> 2-Dehydro-3-deoxy-D-gluconate 6-phosphate + ADP + H+  (cytosol)
   Genes: JX_bin_7_GM001416
   Rhea 14797, 14798; KEGG R01541; MetaNetX MNXR138209

46. 2-Oxobutanoate formate lyase, EC 2.3.1.54
   2-Oxobutanoate + CoA -> Formate + Propanoyl-CoA  (cytosol)
   Genes: JX_bin_7_GM000471 or JX_bin_7_GM000472 or (JX_bin_7_GM000471 and JX_bin_7_GM000472)
   Rhea 28054, 28055; KEGG R06987; MetaNetX MNXR102135

47. Phosphomannomutase, EC 5.4.2.8
   D-Mannose 1-phosphate <-> D-Mannose 6-phosphate  (cytosol)
   Genes: JX_bin_7_GM000698
   Rhea 11140, 11141; KEGG R01818; MetaNetX MNXR101729

48. Propane-1,2-diol:NADP+ 1-oxidoreductase, EC 1.1.1
   H+ + D-Lactaldehyde + NADPH -> (R)-Propane-1,2-diol + NADP+  (cytosol)
   Genes: JX_bin_7_GM000922
   MetaNetX MNXR103108

49. Phosphopentomutase, EC 5.4.2.2, 5.4.2.7
   Alpha-D-Ribose 1-phosphate <-> Alpha-D-Ribose 5-phosphate  (cytosol)
   Genes: JX_bin_7_GM000066
   MetaNetX MNXR103115

50. UDPglucose 4-epimerase, EC 5.1.3.2
   UDPglucose <-> UDPgalactose  (cytosol)
   Genes: JX_bin_7_GM000804
   Rhea 22168, 22169; KEGG R00291; MetaNetX MNXR143428

51. Xylose isomerase, EC 5.3.1.5
   D-Xylose <-> D-Xylulose  (cytosol)
   Genes: JX_bin_7_GM001409
   Rhea 22816, 22817; KEGG R01432; MetaNetX MNXR105253

52. Xylulokinase, EC 2.7.1.17
   ATP + D-Xylulose -> ADP + H+ + D-Xylulose 5-phosphate  (cytosol)
   Genes: JX_bin_7_GM001410 or JX_bin_7_GM001443
   Rhea 10964, 10965; KEGG R01639; MetaNetX MNXR105255

53. 5-dehydro-D-gluconate reductase, EC 1.1.1.69
   5-Dehydro-D-gluconate + H+ + NADPH -> D-Gluconate + NADP+  (cytosol)
   Genes: JX_bin_7_GM000047 or JX_bin_7_GM001414
   Rhea 23936, 23937; KEGG R01740; MetaNetX MNXR95065

54. 5-keto-D-gluconate 5-reductase
   D-Gluconate + NAD+ <-> 5-Dehydro-D-gluconate + H+ + NADH  (cytosol)
   Genes: JX_bin_7_GM001414

55. Gluconokinase, EC 2.7.1.12
   ATP + D-Gluconate -> 6-Phospho-D-gluconate + ADP + H+  (cytosol)
   Rhea 19433, 19434; KEGG R01737; MetaNetX MNXR100390

56. Phenylacetate-CoA ligase, EC 6.2.1.30
   ATP + CoA + Phenylacetic acid -> AMP + Phenylacetyl-CoA + Diphosphate  (cytosol)
   Genes: JX_bin_7_GM000240 or JX_bin_7_GM000447
   Rhea 20956, 20957; KEGG R02539; MetaNetX MNXR102315

57. Phenylacetyl-CoA thioesterase
   H2O + Phenylacetyl-CoA -> CoA + H+ + Phenylacetic acid  (cytosol)